Alanine, aspartate and glutamate metabolism in an organism or community that the file does not name
Subsystem of 2014_09_30_model_FIRST_GENERAL (marichards/methanococcus), a genome-scale metabolic model of an organism or community that the file does not name. It holds 9 reactions and 14 genes.
The model file names no subsystems; reactions are grouped by the subsystem or pathway that their identifiers have in BiGG, VMH, KEGG or MetaCyc, so a group may be only a fragment of its pathway.

1. L-Citrulline:L-aspartate ligase (AMP-forming) (rxn01434_c0), EC 6.3.4.5
   ATP + L-Aspartate + Citrulline ⇌ L-Argininosuccinate + PPi + AMP  (cytosol)
   Genes: mmp0073

2. N-(L-Argininosuccinate) arginie-lyase (rxn00802_c0), EC 4.3.2.1
   L-Argininosuccinate ⇌ Fumarate + L-Arginine  (cytosol)
   Genes: mmp0013

3. L-Alanine:NAD+ oxidoreductase (deaminating) (rxn00278_c0), EC 1.4.1.1
   H2O + L-Alanine + NAD ⇌ H + NADH + NH3 + Pyruvate  (cytosol)
   Genes: mmp1513

4. L-Aspartate:ammonia ligase (AMP-forming) (rxn00340_c0), EC 6.3.1.1
   ATP + L-Aspartate + NH3 → PPi + AMP + L-Asparagine  (cytosol)
   Genes: mmp0918

5. L-Glutamate:ammonia ligase (ADP-forming) (rxn00187_c0), EC 6.3.1.2
   ATP + NH3 + L-Glutamate → H + Phosphate + ADP + L-Glutamine  (cytosol)
   Genes: mmp1206

6. L-Glutamine:D-fructose-6-phosphate aminotransferase (hexose (rxn00555_c0), EC 2.6.1.16
   D-fructose-6-phosphate + L-Glutamine ⇌ L-Glutamate + D-Glucosamine_phosphate  (cytosol)
   Genes: mmp1680

7. L-Aspartate:2-oxoglutarate aminotransferase (rxn00260_c0), EC 2.6.1.1
   L-Aspartate + 2-Oxoglutarate ⇌ Oxaloacetate + L-Glutamate  (cytosol)
   Genes: mmp1396 or mmp1216 or mmp1072 or mmp0391 or mmp1527

8. L-Glutamate:NADP+ oxidoreductase (transaminating) (rxn00085_c0), EC 1.4.1.13
   NADP + 2 L-Glutamate ⇌ H + NADPH + L-Glutamine + 2-Oxoglutarate  (cytosol)
   Genes: mmp0082 and mmp0081 and mmp0080

9. L-aspartate:L-glutamine amido-ligase (AMP-forming) (rxn00416_c0), EC 6.3.5.4
   H2O + ATP + L-Aspartate + L-Glutamine → PPi + L-Glutamate + AMP + L-Asparagine  (cytosol)
   Genes: mmp0918

Genes: mmp0013, mmp1206, mmp1680, mmp1396, mmp1216, mmp1072, mmp0391, mmp1527, mmp0073, mmp0082, mmp0081, mmp0080, mmp1513, mmp0918